Glycerolipid metabolism in Vibrio natriegens
Subsystem of Vibrio-natriegens-CCUG16371-M9 (27410/27410-2020-group-project-group-7_vibrio-natriegens), a genome-scale metabolic model of Vibrio natriegens. It holds 3 reactions and 5 genes.
The model file names no subsystems; reactions are grouped by the subsystem or pathway that their identifiers have in BiGG, VMH, KEGG or MetaCyc, so a group may be only a fragment of its pathway.

- D-Glyceraldehyde + H+ + NADPH -> Glycerol + NADP+ in the cytosol. Alcohol dehydrogenase  glycerol  NADP (EC 1.1.1.72), encoded by WP_065296363.1.
- ATP + Dihydroxyacetone -> ADP + Dihydroxyacetone phosphate + H+ in the cytosol. Dihydroxyacetone kinase (EC 2.7.1.29), encoded by WP_014233811.1.
- D-Glyceraldehyde + H2O + NAD+ -> (R)-Glycerate + 2 H+ + NADH in the cytosol. D-Glyceraldehyde dehydrogenase (EC 1.2.1.3), encoded by WP_014231945.1 or WP_065303089.1 or WP_065303942.1.

Genes: WP_065296363.1, WP_014233811.1, WP_014231945.1, WP_065303089.1, WP_065303942.1